Histidine metabolism in Pseudomonas aeruginosa PAO1
Subsystem of pair1_20-130GAP (csiro/PLUM), a genome-scale metabolic model of Pseudomonas aeruginosa PAO1. It holds 11 reactions and 14 genes.
The model file names no subsystems; reactions are grouped by the subsystem or pathway that their identifiers have in BiGG, VMH, KEGG or MetaCyc, so a group may be only a fragment of its pathway.

reaction | equation | compartment | EC | gene rule | PMID
HISTP: histidinol-phosphatase | H2O + L-Histidinol phosphate => L-Histidinol + Phosphate | cytosol | 3.1.3.15 | PA0006 or PA1616 | -
HISTD: histidinol dehydrogenase | H2O + L-Histidinol + 2 NAD+ => 3 H+ + L-Histidine + 2 NADH | cytosol | 1.1.1.23 | hisD [PA4448] | -
IG3PS: Imidazole-glycerol-3-phosphate synthase | L-Glutamine + 5-[(5-phospho-1-deoxyribulos-1-ylamino)methylideneamino]-1-(5-phosphoribosyl)imidazole-4-carboxamide => 5-Amino-1-(5-Phospho-D-ribosyl)imidazole-4-carboxamide + D-erythro-1-(Imidazol-4-yl)glycerol 3-phosphate + L-Glutamate + 2 H+ | cytosol | 2.4.2.-, 4.1.3.-, 4.3.2. | hisH2 [PA3152] or hisH1 [PA5142] | -
IGPDH: imidazoleglycerol-phosphate dehydratase | D-erythro-1-(Imidazol-4-yl)glycerol 3-phosphate + H+ => H2O + 3-(Imidazol-4-yl)-2-oxopropyl phosphate | cytosol | 4.2.1.19 | hisB [PA5143] | -
PRPPS: phosphoribosylpyrophosphate synthetase | ATP + alpha-D-Ribose 5-phosphate <=> AMP + H+ + 5-Phospho-alpha-D-ribose 1-diphosphate | cytosol | 2.7.6.1 | prs [PA4670] | -
ATPPRT: ATP phosphoribosyltransferase | ATP + 5-Phospho-alpha-D-ribose 1-diphosphate => Diphosphate + 1-(5-Phosphoribosyl)-ATP | cytosol | 2.4.2.17 | hisG [PA4449] | -
PRATPP: phosphoribosyl-ATP pyrophosphatase | H2O + 1-(5-Phosphoribosyl)-ATP => H+ + Diphosphate + 1-(5-Phosphoribosyl)-AMP | cytosol | 3.6.1.31 | hisE [PA5067] | -
PRAMPC: phosphoribosyl-AMP cyclohydrolase | H2O + H+ + 1-(5-Phosphoribosyl)-AMP => 1-(5-Phosphoribosyl)-5-[(5-phosphoribosylamino)methylideneamino]imidazole-4-carboxamide | cytosol | 3.5.4.19 | hisI [PA5066] | -
URCN: urocanase | H2O + Urocanate => 4-Imidazolone-5-propanoate | cytosol | 4.2.1.49 | hutU [PA5100] | -
IZPN: imidazolonepropionase | 4-Imidazolone-5-propanoate + H2O => N-Formimidoyl-L-glutamate | cytosol | 3.5.2, 3.5.2.7 | hutI [PA5092] | -
FGLU: formimidoylglutamase | N-Formimidoyl-L-glutamate + H2O => Formamide + L-Glutamate | cytosol | 3.5.3.8 | PA3175 or hutG [PA5091] | -